PWY-6151-GS in Acutalibacter muris
Subsystem of KB18 (AGStecher/OMM12-Resource), a genome-scale metabolic model of Acutalibacter muris. It holds 4 reactions and 2 genes.

- Homocysteine + 5-Methyltetrahydropteroyltri-L-glutamate → L-Methionine + Tetrahydropteroyltri-L-glutamate in the cytosol. 5-Methyltetrahydropteroyltri-L-glutamate:L-homocysteine S-methyltransferase (EC 2.1.1.14), no gene assigned.
- H2O + ATP + L-Methionine → H+ + Phosphate + PPi + S-Adenosyl-L-methionine in the cytosol. ATP:L-methionine S-adenosyltransferase (EC 2.5.1.6, 2.4.2.13), encoded by QQR30466_1.
- 5-Methyltetrahydropteroyltri-L-glutamate + Selenohomocysteine ⇌ Tetrahydropteroyltri-L-glutamate + Selenomethionine in the cytosol. 5-methyltetrahydropteroyltri-L-glutamate:L-selenohomocysteine Se-methyltransferase (EC 2.1.1.13), encoded by QQR30056_1.
- H2O + ATP + Selenomethionine → H+ + Phosphate + PPi + Se-Adenosylselenomethionine in the cytosol. ATP:L-selenomethione S-adenosyltransferase (EC 2.5.1.6, 2.4.2.13), encoded by QQR30466_1.